One subsystem of AGORA2 Aeromonas dhakensis 173, a genome-scale metabolic model of Aeromonas dhakensis 173, version 2.01: 13 reactions and 20 genes.

1. Adenosine phosphosulfate reductase (Menaquinol), EC 1.8.4.8
   Menaquinol 8 + Phosphoadenosine phosphosulfate → 2 proton + Menaquinone 8 + adenosine 3,5-bismonophosphate(4-) + Sulfite  (cytosol)
   Genes: 1268076.3.3140_12.peg

2. Sulfite reductase, EC 1.8.99.1
   5 proton + 3 Nicotinamide adenine dinucleotide - reduced + Sulfite → 3 Water + Hydrogen sulfide + 3 Nicotinamide adenine dinucleotide  (cytosol)

3. Thiosulfate thiol sulfurtransferase
   2 Reduced glutathione + thiosulfate(2-) ⇌ Oxidized glutathione + Hydrogen sulfide + Sulfite  (cytosol)
   Genes: F879_RS0107005 or WP_017779448.1
   MetaNetX MNXR84885

4. sulfite reductase (NADPH2), EC 1.8.1.2
   5 proton + 3 Nicotinamide adenine dinucleotide phosphate - reduced + Sulfite → 3 Water + Hydrogen sulfide + 3 Nicotinamide adenine dinucleotide phosphate  (cytosol)
   Genes: 1268076.3.3141_14.peg or 1268076.3.3142_15.peg

5. Thiosulfate Sulfurtransferase, EC 2.8.1.1
   hydrogen cyanide + thiosulfate(2-) ⇌ proton + Sulfite + thiocyanate  (cytosol)
   Genes: F879_RS0118255
   MetaNetX MNXR68599

6. thiol-containing-reductant:hydroperoxide oxidoreductase
   2 Aryl thiol + Hydroperoxide ⇌ Water + alcohol + Oxidized thiol-containing reductant (R-S-S-R)  (cytosol)
   Genes: WP_017779107.1 or WP_017778375.1 or WP_017779276.1 or WP_005299724.1 or WP_017780615.1

7. 2-mercaptoethanesulfonate,acetoacetate:NADP+ oxidoreductase
   Acetoacetate + Coenzyme M + Nicotinamide adenine dinucleotide phosphate ⇌ Carbon dioxide + Nicotinamide adenine dinucleotide phosphate - reduced + 2-(2-Oxopropylthio)ethanesulfonate  (cytosol)
   Genes: WP_010634213.1

8. S-Methyl-3-phospho-1-thio-D-glycerate phosphohydrolase
   Water + S-Methyl-3-phospho-1-thio-D-glycerate ⇌ proton + S-Methyl-1-thio-D-glycerate + hydrogenphosphate  (cytosol)
   Genes: F879_RS0105230

9. Sulfoacetaldehyde acetyltransferase, EC 2.3.3.15
   hydrogenphosphate + Sulfoacetaldehyde → Acetyl phosphate + proton + Sulfite  (cytosol)
   Genes: F879_RS0105800

10. Sulfate adenyltransferase, EC 2.7.7.4
   ATP + GTP + Water + sulfate → 5-adenylyl sulfate(2-) + GDP + hydrogenphosphate + Diphosphate  (cytosol)
   Genes: F879_RS0117685 and (F879_RS0117680 or WP_005304721.1)
   MetaNetX MNXR69878

11. Taurine dioxygenase, EC 1.14.11.17
   2-Oxoglutarate + O2 + Taurine → Aminoacetaldehyde + Carbon dioxide + proton + Sulfite + Succinate  (cytosol)
   Genes: F879_RS0119935
   MetaNetX MNXR69939

12. AMP,sulfite:thioredoxin-disulfide oxidoreductase(adenosine-5-phosphosulfate-forming), EC 1.8.4.10
   Water + Phosphoadenosine phosphosulfate + Reduced thioredoxin → AMP + 2 proton + hydrogenphosphate + Sulfite + Oxidized thioredoxin  (cytosol)
   Genes: unknown gene and F879_RS0115950
   MetaNetX MNXR81713

13. Thioredoxin reductase (EC 1.8.1.9)
   proton + Nicotinamide adenine dinucleotide phosphate - reduced + Oxidized thioredoxin ⇌ Nicotinamide adenine dinucleotide phosphate + Reduced thioredoxin  (cytosol)
   Genes: F879_RS0113490
   MetaNetX MNXR84310

Genes: 1268076.3.3140_12.peg, WP_017779107.1, WP_017778375.1, WP_017779276.1, WP_005299724.1, WP_017780615.1, WP_010634213.1, F879_RS0105230, F879_RS0115950, F879_RS0105800, F879_RS0117685, F879_RS0117680, WP_005304721.1, 1268076.3.3141_14.peg, 1268076.3.3142_15.peg, F879_RS0119935, F879_RS0118255, F879_RS0113490, F879_RS0107005, WP_017779448.1

Subsystem: Sulfur metabolism